Pathway: C5-Branched dibasic acid metabolism - Sporosarcina sp. P37
KEGG pathway spop00660
Organism: Sporosarcina sp. P37 (Prokaryotes > Bacteria > Bacilli > Sporosarcina)
The steps and any description are KEGG's general ones. This genome's genes are matched to them by orthology.
Class: Metabolism > Carbohydrate metabolism

Isoleucine biosynthesis, pyruvate => 2-oxobutanoate (module M00535, partly present):
(1) Pyruvate => (R)-2-Methylmalate. Reaction R07399. No gene is listed for this step.
(2) (R)-2-Methylmalate <=> 2-Methylmaleate. (R)-2-Methylmalate <=> 2-Methylmaleate + H2O (R03896, EC 4.2.1.35). Catalysed by 3-isopropylmalate/(R)-2-methylmalate dehydratase large subunit: SporoP37_12840; 3-isopropylmalate/(R)-2-methylmalate dehydratase small subunit: SporoP37_12845.
(3) 2-Methylmaleate <=> D-erythro-3-Methylmalate. 2-Methylmaleate + H2O <=> D-erythro-3-Methylmalate (R03898, EC 4.2.1.35). Catalysed by 3-isopropylmalate/(R)-2-methylmalate dehydratase large subunit: SporoP37_12840; 3-isopropylmalate/(R)-2-methylmalate dehydratase small subunit: SporoP37_12845.
(4) D-erythro-3-Methylmalate <=> 2-Oxobutanoate. 2-Oxobutanoate + CO2 + NADH + H+ <=> D-erythro-3-Methylmalate + NAD+ (R00994, EC 1.1.1.85). Catalysed by 3-isopropylmalate dehydrogenase: SporoP37_12835.

Further reactions:
Pyruvate => Parapyruvate. Parapyruvate <=> 2 Pyruvate (R00008, EC 4.1.3.17). Catalysed by 4-hydroxy-4-methyl-2-oxoglutarate aldolase: SporoP37_11075.
Pyruvate => (S)-2-Acetolactate. (S)-2-Acetolactate + CO2 <=> 2 Pyruvate (R00226, EC 2.2.1.6). Catalysed by acetolactate synthase I/II/III large subunit: SporoP37_12815; acetolactate synthase I/III small subunit: SporoP37_12820.
Itaconate <=> Itaconyl-CoA. ATP + Itaconate + CoA <=> ADP + Orthophosphate + Itaconyl-CoA (R02404, EC 6.2.1.5). Catalysed by succinyl-CoA synthetase alpha subunit: SporoP37_14530; succinyl-CoA synthetase beta subunit: SporoP37_14525.
